MetaCyc:L-tyrosine degradation I in an organism or community that the file does not name
Subsystem of Model Exported from COBRA Toolbox (emilpaulitz/PCM), a genome-scale metabolic model of an organism or community that the file does not name. It holds 3 reactions and 23 genes.

reaction | equation | compartment | EC | gene rule | PMID
L-tyrosine:2-oxoglutarate aminotransferase | alpha-Ketoglutarate, 2-Oxoglutarate + H+, proton + L-Tyrosine <-> Glutamate + 3-(4-Hydroxyphenyl)pyruvate | chloroplast | 2.6.1.1, 2.6.1.9 | LOC113282685 or LOC113283205 or LOC113296976 or LOC113355938 or lcl_NC_039359.1_prot_XP_026447767.1_2975 or lcl_NC_039359.1_prot_XP_026448793.1_4451 or lcl_NC_039360.1_prot_XP_026454710.1_1541 or lcl_NC_039360.1_prot_XP_026454711.1_1542 or lcl_NC_039362.1_prot_XP_026387514.1_3215 or lcl_NC_039362.1_prot_XP_026387515.1_3216 or lcl_NC_039362.1_prot_XP_026388167.1_4152 or lcl_NC_039364.1_prot_XP_026401135.1_1535 or lcl_NC_039365.1_prot_XP_026408792.1_5104 | -
4-hydroxyphenylpyruvate:oxygen oxidoreductase (hydroxylating,decarboxylating); 1.13.11.27 | O2, oxygen + 3-(4-Hydroxyphenyl)pyruvate -> CO2, carbon dioxide + Homogentisate | chloroplast | 1.13.11.27 | AT1G06570 | -
4-fumarylacetoacetate fumarylhydrolase | 2 H+, proton + Fumarate + Acetoacetate -> H2O, water + 4-Fumarylacetoacetate | chloroplast | 3.7.1.2 | GRMZM2G177937_T02.CDS or GRMZM2G177937_T01.CDS or GRMZM2G177937_T03.CDS or GRMZM2G088305_T01.CDS or GRMZM2G029566_T02.CDS or GRMZM2G093359_T02.CDS or GRMZM2G029566_T01.CDS or GRMZM2G093359_T01.CDS or GRMZM2G029566_T03.CDS | -